A KEGG organism pathway
Organism: Bartonella bacilliformis (Prokaryotes > Bacteria > Alphaproteobacteria > Bartonella)
Genes are placed on KEGG's reference pathway by orthology. The organism may not use every step.

[Reaction sequence 1]
1) D-Fructose 6-phosphate + D-Glyceraldehyde 3-phosphate <=> D-Erythrose 4-phosphate + D-Xylulose 5-phosphate (R01067, EC 2.2.1.1). Catalysed by transketolase: tkt (BARBAKC583_0137).
2) D-Erythrose 4-phosphate + D-Fructose 6-phosphate <=> Sedoheptulose 7-phosphate + D-Glyceraldehyde 3-phosphate. Sedoheptulose 7-phosphate + D-Glyceraldehyde 3-phosphate <=> D-Erythrose 4-phosphate + D-Fructose 6-phosphate (R08575, EC 2.2.1.2). Catalysed by transaldolase: BARBAKC583_0106.
3) Sedoheptulose 7-phosphate + D-Glyceraldehyde 3-phosphate <=> D-Ribose 5-phosphate + D-Xylulose 5-phosphate (R01641, EC 2.2.1.1). Catalysed by transketolase: tkt.
4) D-Xylulose 5-phosphate <=> D-Ribulose 5-phosphate. D-Ribulose 5-phosphate <=> D-Xylulose 5-phosphate (R01529, EC 5.1.3.1). Catalysed by ribulose-phosphate 3-epimerase: rpe (BARBAKC583_0856).
5) D-Ribulose 5-phosphate <=> D-Ribose 5-phosphate. D-Ribose 5-phosphate <=> D-Ribulose 5-phosphate (R01056, EC 5.3.1.6). Catalysed by ribose 5-phosphate isomerase A: rpiA (BARBAKC583_0602).

[Reaction sequence 2]
1) (S)-Malate <=> Pyruvate + CO2. (S)-Malate + NADP+ <=> Pyruvate + CO2 + NADPH + H+ (R00216, EC 1.1.1.40). Catalysed by malate dehydrogenase (oxaloacetate-decarboxylating)(NADP+): dme (BARBAKC583_0622), BARBAKC583_1298.
2) Pyruvate <=> Phosphoenolpyruvate. ATP + Pyruvate + Orthophosphate <=> AMP + Phosphoenolpyruvate + Diphosphate (R00206, EC 2.7.9.1). Catalysed by pyruvate, orthophosphate dikinase: ppdK (BARBAKC583_0418).

[Reaction sequence 3 (genes listed for only part of it)]
1) CO2 + D-Ribulose 1,5-bisphosphate <=> 3-Phospho-D-glycerate. Reaction R00024. No gene is listed for this step.
2) 3-Phospho-D-glycerate <=> 3-Phospho-D-glyceroyl phosphate. ATP + 3-Phospho-D-glycerate <=> ADP + 3-Phospho-D-glyceroyl phosphate (R01512, EC 2.7.2.3). Catalysed by phosphoglycerate kinase: pgk (BARBAKC583_0140).
3) 3-Phospho-D-glyceroyl phosphate <=> D-Glyceraldehyde 3-phosphate. D-Glyceraldehyde 3-phosphate + Orthophosphate + NAD+ <=> 3-Phospho-D-glyceroyl phosphate + NADH + H+ (R01061, EC 1.2.1.12). Catalysed by glyceraldehyde 3-phosphate dehydrogenase (phosphorylating): gap (BARBAKC583_0138).
4) D-Glyceraldehyde 3-phosphate <=> Glycerone phosphate (R01015, EC 5.3.1.1). Catalysed by triosephosphate isomerase (TIM): tpiA (BARBAKC583_0528).
5) D-Glyceraldehyde 3-phosphate + Glycerone phosphate <=> D-Fructose 1,6-bisphosphate. D-Fructose 1,6-bisphosphate <=> Glycerone phosphate + D-Glyceraldehyde 3-phosphate (R01068, EC 4.1.2.13). Catalysed by fructose-bisphosphate aldolase, class I: fbaB (BARBAKC583_0141).
6) D-Fructose 1,6-bisphosphate <=> D-Fructose 6-phosphate. D-Fructose 1,6-bisphosphate + H2O <=> D-Fructose 6-phosphate + Orthophosphate (R00762, EC 3.1.3.11). Catalysed by fructose-1,6-bisphosphatase II / sedoheptulose-1,7-bisphosphatase: glpX (BARBAKC583_0746).
7) D-Fructose 6-phosphate + D-Glyceraldehyde 3-phosphate <=> D-Erythrose 4-phosphate + D-Xylulose 5-phosphate. Reaction R01067 (tkt), as in step 1 of reaction sequence 1.
8) D-Erythrose 4-phosphate + Glycerone phosphate <=> Sedoheptulose 1,7-bisphosphate. Sedoheptulose 1,7-bisphosphate <=> Glycerone phosphate + D-Erythrose 4-phosphate (R01829, EC 4.1.2.13). Catalysed by fructose-bisphosphate aldolase, class I: fbaB.
9) From the product of step 7: D-Erythrose 4-phosphate + D-Fructose 6-phosphate <=> Sedoheptulose 7-phosphate + D-Glyceraldehyde 3-phosphate. Reaction R08575 (BARBAKC583_0106), as in step 2 of reaction sequence 1.
10) From the product of step 8: Sedoheptulose 1,7-bisphosphate <=> Sedoheptulose 7-phosphate. Sedoheptulose 1,7-bisphosphate + H2O <=> Sedoheptulose 7-phosphate + Orthophosphate (R01845, EC 3.1.3.11, 3.1.3.37). Catalysed by fructose-1,6-bisphosphatase II / sedoheptulose-1,7-bisphosphatase: glpX.
11) Sedoheptulose 7-phosphate + D-Glyceraldehyde 3-phosphate <=> D-Ribose 5-phosphate + D-Xylulose 5-phosphate. Reaction R01641 (tkt), as in step 3 of reaction sequence 1.
12) D-Ribose 5-phosphate <=> D-Ribulose 5-phosphate. Reaction R01056 (rpiA), as in step 5 of reaction sequence 1.
13) From the product of step 11: D-Xylulose 5-phosphate <=> D-Ribulose 5-phosphate. Reaction R01529 (rpe), as in step 4 of reaction sequence 1.
14) D-Ribulose 5-phosphate <=> D-Ribulose 1,5-bisphosphate. Reaction R01523. No gene is listed for this step.

[Reaction sequence 4 (genes listed for only part of it)]
1) Acetyl-CoA <=> Pyruvate. Reaction R01196 or R10866. No gene is listed for this step.
2) Pyruvate <=> Phosphoenolpyruvate. Reaction R00206 (ppdK), as in step 2 of reaction sequence 2.
3) Phosphoenolpyruvate <=> Oxaloacetate. Reaction R00345. No gene is listed for this step.
4) Oxaloacetate <=> (S)-Malate. (S)-Malate + NAD+ <=> Oxaloacetate + NADH + H+ (R00342, EC 1.1.1.37). Catalysed by malate dehydrogenase: mdh (BARBAKC583_0022).
5) (S)-Malate <=> Fumarate. (S)-Malate <=> Fumarate + H2O (R01082, EC 4.2.1.2). Catalysed by fumarate hydratase, class II: fumC (BARBAKC583_1174).
6) Fumarate <=> Succinate. Quinone + Succinate <=> Hydroquinone + Fumarate (R02164, EC 1.3.5.1). Catalysed by succinate dehydrogenase flavoprotein subunit: sdhA (BARBAKC583_0090); succinate dehydrogenase iron-sulfur subunit: sdhB (BARBAKC583_0091); succinate dehydrogenase cytochrome b subunit: sdhC (BARBAKC583_0088); succinate dehydrogenase membrane anchor subunit: sdhD (BARBAKC583_0089).
7) Succinate <=> Succinyl-CoA. ATP + Succinate + CoA <=> ADP + Orthophosphate + Succinyl-CoA (R00405, EC 6.2.1.5). Catalysed by succinyl-CoA synthetase alpha subunit: sucD (BARBAKC583_0024); succinyl-CoA synthetase beta subunit: sucC (BARBAKC583_0023).
8) Succinyl-CoA <=> 2-Oxoglutarate. Reaction R01197. No gene is listed for this step.
9) 2-Oxoglutarate <=> Isocitrate. Isocitrate + NADP+ <=> 2-Oxoglutarate + CO2 + NADPH + H+ (R00267, EC 1.1.1.42). Catalysed by isocitrate dehydrogenase: BARBAKC583_0743.
10) Isocitrate <=> cis-Aconitate. Isocitrate <=> cis-Aconitate + H2O (R01900, EC 4.2.1.3). Catalysed by aconitate hydratase: acnA (BARBAKC583_1282).
11) cis-Aconitate <=> Citrate. Citrate <=> cis-Aconitate + H2O (R01325, EC 4.2.1.3). Catalysed by aconitate hydratase: acnA.
12) Citrate <=> (3S)-Citryl-CoA. Reaction R01322. No gene is listed for this step.
13) (3S)-Citryl-CoA <=> Oxaloacetate + Acetyl-CoA. Reaction R00354. No gene is listed for this step.

[Reaction sequence 5 (genes listed for only part of it)]
1) beta-D-Glucose 6-phosphate <=> D-Glucono-1,5-lactone 6-phosphate. Reaction R02736 or R10907. No gene is listed for this step.
2) D-Glucono-1,5-lactone 6-phosphate <=> 6-Phospho-D-gluconate. Reaction R02035. No gene is listed for this step.
3) 6-Phospho-D-gluconate <=> D-Ribulose 5-phosphate. Reaction R01528 or R10221. No gene is listed for this step.
4) D-Ribulose 5-phosphate <=> D-Xylulose 5-phosphate. Reaction R01529 (rpe), as in step 4 of reaction sequence 1.
5) From the product of step 3: D-Ribulose 5-phosphate <=> D-Ribose 5-phosphate. Reaction R01056 (rpiA), as in step 5 of reaction sequence 1.
6) D-Ribose 5-phosphate + D-Xylulose 5-phosphate <=> Sedoheptulose 7-phosphate + D-Glyceraldehyde 3-phosphate. Reaction R01641 (tkt), as in step 3 of reaction sequence 1.
7) Sedoheptulose 7-phosphate + D-Glyceraldehyde 3-phosphate <=> D-Erythrose 4-phosphate + D-Fructose 6-phosphate. Reaction R08575 (BARBAKC583_0106), as in step 2 of reaction sequence 1.
8) D-Erythrose 4-phosphate + D-Xylulose 5-phosphate <=> D-Fructose 6-phosphate + D-Glyceraldehyde 3-phosphate. Reaction R01067 (tkt), as in step 1 of reaction sequence 1.
9) D-Fructose 6-phosphate <=> alpha-D-Glucose 6-phosphate. alpha-D-Glucose 6-phosphate <=> D-Fructose 6-phosphate (R13199, EC 5.3.1.9). Catalysed by glucose-6-phosphate isomerase: pgi (BARBAKC583_0307).
10) alpha-D-Glucose 6-phosphate <=> beta-D-Glucose 6-phosphate (R02739, EC 5.3.1.9). Catalysed by glucose-6-phosphate isomerase: pgi.

[Further reactions]
  Acetyl-CoA <=> Malonyl-CoA. ATP + Acetyl-CoA + HCO3- <=> ADP + Orthophosphate + Malonyl-CoA (R00742, EC 6.4.1.2). Catalysed by acetyl-CoA carboxylase, biotin carboxylase subunit: accC (BARBAKC583_0761); acetyl-CoA carboxylase carboxyl transferase subunit alpha: accA (BARBAKC583_0040); acetyl-CoA carboxylase carboxyl transferase subunit beta: accD (BARBAKC583_1351); acetyl-CoA carboxylase biotin carboxyl carrier protein: accB (BARBAKC583_0762).
  Oxaloacetate + Acetyl-CoA <=> Citrate. Citrate + CoA <=> Acetyl-CoA + H2O + Oxaloacetate (R00351, EC 2.3.3.1). Catalysed by citrate synthase: gltA (BARBAKC583_0599).
  Isocitrate <=> Oxalosuccinate. Isocitrate + NADP+ <=> Oxalosuccinate + NADPH + H+ (R01899, EC 1.1.1.42). Catalysed by isocitrate dehydrogenase: BARBAKC583_0743.
  Oxalosuccinate <=> 2-Oxoglutarate. Oxalosuccinate <=> 2-Oxoglutarate + CO2 (R00268, EC 1.1.1.42). Catalysed by isocitrate dehydrogenase: BARBAKC583_0743.
  Glycine <=> L-Serine. 5,10-Methylenetetrahydrofolate + Glycine + H2O <=> Tetrahydrofolate + L-Serine (R00945, EC 2.1.2.1). Catalysed by glycine hydroxymethyltransferase: glyA (BARBAKC583_0629).
  2-Phospho-D-glycerate <=> Phosphoenolpyruvate. 2-Phospho-D-glycerate <=> Phosphoenolpyruvate + H2O (R00658, EC 4.2.1.11). Catalysed by enolase 1/2/3: eno (BARBAKC583_0532).
  Acetate <=> Acetyl-CoA. ATP + Acetate + CoA <=> AMP + Diphosphate + Acetyl-CoA (R00235, EC 6.2.1.1). Catalysed by acetyl-CoA synthetase: acsA (BARBAKC583_0101).
  10-Formyltetrahydrofolate <=> 5,10-Methenyltetrahydrofolate. 5,10-Methenyltetrahydrofolate + H2O <=> 10-Formyltetrahydrofolate + H+ (R01655, EC 3.5.4.9). Catalysed by methylenetetrahydrofolate dehydrogenase (NADP+) / methenyltetrahydrofolate cyclohydrolase: folD (BARBAKC583_0297).
  5,10-Methenyltetrahydrofolate <=> 5,10-Methylenetetrahydrofolate. 5,10-Methylenetetrahydrofolate + NADP+ <=> 5,10-Methenyltetrahydrofolate + NADPH (R01220, EC 1.5.1.5). Catalysed by methylenetetrahydrofolate dehydrogenase (NADP+) / methenyltetrahydrofolate cyclohydrolase: folD.
  (2R)-3-Sulfolactate <=> 3-Sulfopyruvate. (2R)-3-Sulfolactate + NAD+ <=> 3-Sulfopyruvate + NADH + H+ (R07136, EC 1.1.1.37). Catalysed by malate dehydrogenase: mdh.
  L-Aspartate <=> 4-Phospho-L-aspartate. ATP + L-Aspartate <=> ADP + 4-Phospho-L-aspartate (R00480, EC 2.7.2.4). Catalysed by aspartate kinase: BARBAKC583_0370.
  4-Phospho-L-aspartate <=> L-Aspartate 4-semialdehyde. L-Aspartate 4-semialdehyde + Orthophosphate + NADP+ <=> 4-Phospho-L-aspartate + NADPH + H+ (R02291, EC 1.2.1.11). Catalysed by aspartate-semialdehyde dehydrogenase: asd (BARBAKC583_1101).
  (Z)-But-2-ene-1,2,3-tricarboxylate <=> (2S,3R)-3-Hydroxybutane-1,2,3-tricarboxylate. (2S,3R)-3-Hydroxybutane-1,2,3-tricarboxylate <=> (Z)-But-2-ene-1,2,3-tricarboxylate + H2O (R04425, EC 4.2.1.99). Catalysed by aconitate hydratase A / 2-methylisocitrate dehydratase: acnA.
  Acetaldehyde <=> Acetate. Acetaldehyde + NAD+ + H2O <=> Acetate + NADH + H+ (R00710, EC 1.2.1.3). Catalysed by aldehyde dehydrogenase (NAD+): BARBAKC583_0289.
  Pyruvate <=> Acetyl-CoA. Pyruvate + CoA + NAD+ <=> Acetyl-CoA + CO2 + NADH + H+ (R00209, EC 1.2.1.104). Catalysed by pyruvate dehydrogenase E1 component subunit alpha: pdhA (BARBAKC583_0534); pyruvate dehydrogenase E1 component subunit beta: pdhB (BARBAKC583_0535); dihydrolipoyl dehydrogenase: lpdA1 (BARBAKC583_0027), lpdA2 (BARBAKC583_0537); pyruvate dehydrogenase E2 component (dihydrolipoyllysine-residue acetyltransferase): pdhC (BARBAKC583_0536).
  L-Glutamate <=> 2-Oxoglutarate. L-Glutamate + NAD+ + H2O <=> 2-Oxoglutarate + Ammonia + NADH + H+ (R00243, EC 1.4.1.2). Catalysed by glutamate dehydrogenase: BARBAKC583_0066.
  2-Oxoglutarate <=> Succinyl-CoA. 2-Oxoglutarate + CoA + NAD+ <=> Succinyl-CoA + CO2 + NADH + H+ (R08549, EC 1.2.1.105). Catalysed by 2-oxoglutarate dehydrogenase E1 component: sucA (BARBAKC583_0025); dihydrolipoyl dehydrogenase: lpdA1, lpdA2; 2-oxoglutarate dehydrogenase E2 component (dihydrolipoamide succinyltransferase): sucB (BARBAKC583_0026).
  L-Glutamate <=> L-Glutamyl-tRNA(Glu). tRNA(Glu) + L-Glutamate + ATP <=> L-Glutamyl-tRNA(Glu) + Diphosphate + AMP (R05578, EC 6.1.1.17). Catalysed by glutamyl-tRNA synthetase: gltX1 (BARBAKC583_0600), gltX2 (BARBAKC583_0607).
  D-Ribose 5-phosphate <=> 5-Phospho-alpha-D-ribose 1-diphosphate. ATP + D-Ribose 5-phosphate <=> AMP + 5-Phospho-alpha-D-ribose 1-diphosphate (R01049, EC 2.7.6.1). Catalysed by ribose-phosphate pyrophosphokinase: prs (BARBAKC583_0998).
  L-Serine <=> 5,10-Methylenetetrahydromethanopterin. L-Serine + 5,6,7,8-Tetrahydromethanopterin <=> 5,10-Methylenetetrahydromethanopterin + Glycine + H2O (R09099, EC 2.1.2.1). Catalysed by glycine hydroxymethyltransferase: glyA.
  2-Phospho-D-glycerate <=> 3-Phospho-D-glycerate (R01518, EC 5.4.2.11). Catalysed by 2,3-bisphosphoglycerate-dependent phosphoglycerate mutase: gpmA (BARBAKC583_1052).
  alpha-D-Glucose 6-phosphate <=> beta-D-Fructose 6-phosphate (R02740, EC 5.3.1.9). Catalysed by glucose-6-phosphate isomerase: pgi.
  L-Aspartate 4-semialdehyde <=> (2S,4S)-4-Hydroxy-2,3,4,5-tetrahydrodipicolinate. L-Aspartate 4-semialdehyde + Pyruvate <=> (2S,4S)-4-Hydroxy-2,3,4,5-tetrahydrodipicolinate + H2O (R10147, EC 4.3.3.7). Catalysed by 4-hydroxy-tetrahydrodipicolinate synthase: dapA (BARBAKC583_0464).
  Ammonia <=> L-Glutamine. ATP + L-Glutamate + Ammonia <=> ADP + Orthophosphate + L-Glutamine (R00253, EC 6.3.1.2). Catalysed by glutamine synthetase: BARBAKC583_0295, glnA (BARBAKC583_0733).
  D-Glucose 1-phosphate <=> UDP-glucose. UTP + D-Glucose 1-phosphate <=> Diphosphate + UDP-glucose (R00289, EC 2.7.7.9). Catalysed by UTP--glucose-1-phosphate uridylyltransferase: galU (BARBAKC583_0334).
  D-Fructose 1-phosphate <=> Glycerone phosphate. D-Fructose 1-phosphate <=> Glycerone phosphate + D-Glyceraldehyde (R02568, EC 4.1.2.13). Catalysed by fructose-bisphosphate aldolase, class I: fbaB.
  D-Glucose 1-phosphate <=> alpha-D-Glucose 6-phosphate (R00959, EC 5.4.2.2). Catalysed by phosphoglucomutase: BARBAKC583_1175.
  Pyridoxamine <=> Pyridoxal. Pyridoxamine + H2O + Oxygen <=> Pyridoxal + Ammonia + Hydrogen peroxide (R01710, EC 1.4.3.5). Catalysed by pyridoxamine 5'-phosphate oxidase: pdxH (BARBAKC583_0394).
  Pyridoxine <=> Pyridoxal. Pyridoxine + Oxygen <=> Pyridoxal + Hydrogen peroxide (R01711, EC 1.4.3.5). Catalysed by pyridoxamine 5'-phosphate oxidase: pdxH.
  N-Succinyl-LL-2,6-diaminoheptanedioate <=> LL-2,6-Diaminoheptanedioate. N-Succinyl-LL-2,6-diaminoheptanedioate + H2O <=> Succinate + LL-2,6-Diaminoheptanedioate (R02734, EC 3.5.1.18). Catalysed by succinyl-diaminopimelate desuccinylase: dapE (BARBAKC583_1338).
  LL-2,6-Diaminoheptanedioate <=> meso-2,6-Diaminoheptanedioate (R02735, EC 5.1.1.7). Catalysed by diaminopimelate epimerase: dapF (BARBAKC583_0019).
  meso-2,6-Diaminoheptanedioate <=> L-Lysine. meso-2,6-Diaminoheptanedioate <=> L-Lysine + CO2 (R00451, EC 4.1.1.20). Catalysed by diaminopimelate decarboxylase: lysA (BARBAKC583_0056), BARBAKC583_0757.
  O-Phospho-L-serine <=> 3-Phosphonooxypyruvate. O-Phospho-L-serine + 2-Oxoglutarate <=> 3-Phosphonooxypyruvate + L-Glutamate (R04173, EC 2.6.1.52). Catalysed by phosphoserine aminotransferase: BARBAKC583_0271.
  2,3,4,5-Tetrahydrodipicolinate <=> (2S,4S)-4-Hydroxy-2,3,4,5-tetrahydrodipicolinate. 2,3,4,5-Tetrahydrodipicolinate + NAD+ + H2O <=> (2S,4S)-4-Hydroxy-2,3,4,5-tetrahydrodipicolinate + NADH + H+ (R04198, EC 1.17.1.8). Catalysed by 4-hydroxy-tetrahydrodipicolinate reductase: dapB (BARBAKC583_1051).
  2,3,4,5-Tetrahydrodipicolinate <=> (2S,4S)-4-Hydroxy-2,3,4,5-tetrahydrodipicolinate. 2,3,4,5-Tetrahydrodipicolinate + NADP+ + H2O <=> (2S,4S)-4-Hydroxy-2,3,4,5-tetrahydrodipicolinate + NADPH + H+ (R04199, EC 1.17.1.8). Catalysed by 4-hydroxy-tetrahydrodipicolinate reductase: dapB.
  2,3,4,5-Tetrahydrodipicolinate <=> N-Succinyl-2-L-amino-6-oxoheptanedioate. Succinyl-CoA + 2,3,4,5-Tetrahydrodipicolinate + H2O <=> CoA + N-Succinyl-2-L-amino-6-oxoheptanedioate (R04365, EC 2.3.1.117). Catalysed by 2,3,4,5-tetrahydropyridine-2,6-dicarboxylate N-succinyltransferase: dapD (BARBAKC583_1323).
  N-Succinyl-LL-2,6-diaminoheptanedioate <=> N-Succinyl-2-L-amino-6-oxoheptanedioate. N-Succinyl-LL-2,6-diaminoheptanedioate + 2-Oxoglutarate <=> N-Succinyl-2-L-amino-6-oxoheptanedioate + L-Glutamate (R04475, EC 2.6.1.17). Catalysed by acetylornithine/N-succinyldiaminopimelate aminotransferase: argD (BARBAKC583_1290).
  Chloroacetaldehyde <=> Chloroacetic acid. Chloroacetaldehyde + NAD+ + H2O <=> Chloroacetic acid + NADH + H+ (R05286, EC 1.2.1.3). Catalysed by aldehyde dehydrogenase (NAD+): BARBAKC583_0289.
  trans-3-Chloroallyl aldehyde <=> trans-3-Chloroacrylic acid. trans-3-Chloroallyl aldehyde + H2O <=> trans-3-Chloroacrylic acid + 2 H+ (R05237, EC 1.2.1.3). Catalysed by aldehyde dehydrogenase (NAD+): BARBAKC583_0289.
  cis-3-Chloroallyl aldehyde <=> cis-3-Chloroacrylic acid. cis-3-Chloroallyl aldehyde + H2O <=> cis-3-Chloroacrylic acid + 2 H+ (R05238, EC 1.2.1.3). Catalysed by aldehyde dehydrogenase (NAD+): BARBAKC583_0289.

Name of this pathway: Microbial metabolism in diverse environments - Bartonella bacilliformis
KEGG pathway bbk01120
Class: Pathway map

[Modules complete in this genome]
  Pentose phosphate pathway, non-oxidative phase, fructose-6P => ribose-5P (M00007)
  CAM (Crassulacean acid metabolism), light (M00169)
